One subsystem of metaCycRxns (SysBioChalmers/RAVEN), a genome-scale metabolic model of an organism or community that the file does not name: 3 reactions.

1. RXN-14239
   UDP-glucose + Wogonin => wogonin 7-O-glucoside + H+ + UDP
   Evidence: PMID 10872235

2. RXN-14062, EC 3.2.1.167
   5,7-dihydroxy-8-methoxyflavone 7-O-beta-D-glucuronate + H2O => Wogonin + Glucuronate

3. RXN-14060, EC 2.4.1.253
   Wogonin + UDPglucuronate => 5,7-dihydroxy-8-methoxyflavone 7-O-beta-D-glucuronate + H+ + UDP

Subsystem: wogonin metabolism